One subsystem of Pseudomonas putida KT2440 (jmcamza/biotech-strains-gems), a genome-scale metabolic model of Pseudomonas putida KT2440: 3 reactions and 5 genes.
The model file names no subsystems; reactions are grouped by the subsystem or pathway that their identifiers have in BiGG, VMH, KEGG or MetaCyc, so a group may be only a fragment of its pathway.

1. Choline dehydrogenase, EC 1.1.1.1
   Choline + NAD+ -> Betaine aldehyde + H+ + NADH  (cytosol)
   Genes: NP_742226.1 or NP_744199.1 or NP_747165.1

2. D amino acid oxidase, EC 1.4.3.3
   D-Alanine + H2O + O2 -> Hydrogen peroxide + Ammonium + Pyruvate  (cytosol)
   Genes: NP_742774.1

3. G glutamyltransferase, EC 2.3.2.2
   L-Alanine + Reduced glutathione -> Cys-Gly + 5 L Glutamyl L alanine  (cytosol)
   Genes: NP_746768.1

Subsystem: Other Amino Acid Metabolism